De Novo Triacylglycerol Biosynthesis TG(24:0/18:3(9Z,12Z,15Z)/22:5(7Z,10Z,13Z,16Z,19Z)) (SMP0020532, PW021407)

Organism: Homo sapiens
Category: Metabolite Pathway / Metabolic

Reactions:
1. NADH + Dihydroxyacetone phosphate + Hydrogen Ion => NAD + Glycerol 3-phosphate; enzyme: Glycerol-3-phosphate dehydrogenase [NAD(+)], cytoplasmic (GPD1)
2. Tetracosanoyl-CoA + Glycerol 3-phosphate => Coenzyme A + LPA(24:0/0:0); enzyme: Glycerol-3-phosphate acyltransferase 1, mitochondrial (GPAM)
3. alpha-Linolenoyl-CoA + LPA(24:0/0:0) => Coenzyme A + PA(24:0/18:3(9Z,12Z,15Z)); enzyme: 1-acyl-sn-glycerol-3-phosphate acyltransferase alpha (AGPAT1)
4. Water + PA(24:0/18:3(9Z,12Z,15Z)) => DG(24:0/18:3(9Z,12Z,15Z)/0:0) + Phosphate; enzyme: Phosphatidate phosphatase LPIN1 (LPIN1)
5. Clupanodonoyl-CoA + DG(24:0/18:3(9Z,12Z,15Z)/0:0) => TG(24:0/18:3(9Z,12Z,15Z)/22:5(7Z,10Z,13Z,16Z,19Z)) + Coenzyme A; enzyme: Diacylglycerol O-acyltransferase 1 (DGAT1)

Linked pathways:
Glycolysis via Dihydroxyacetone phosphate

Proteins:
Glycerol-3-phosphate acyltransferase 1, mitochondrial (GPAM, Q9HCL2); Glycerol-3-phosphate dehydrogenase [NAD(+)], cytoplasmic (GPD1, P21695); 1-acyl-sn-glycerol-3-phosphate acyltransferase alpha (AGPAT1, Q99943); Diacylglycerol O-acyltransferase 1 (DGAT1, O75907); Phosphatidate phosphatase LPIN1 (LPIN1, Q14693)

Metabolites:
Clupanodonoyl-CoA; Coenzyme A; DG(24:0/18:3(9Z,12Z,15Z)/0:0); Dihydroxyacetone phosphate; Glycerol 3-phosphate; Hydrogen Ion; LPA(24:0/0:0); NAD; NADH; PA(24:0/18:3(9Z,12Z,15Z)); Phosphate; TG(24:0/18:3(9Z,12Z,15Z)/22:5(7Z,10Z,13Z,16Z,19Z)); Tetracosanoyl-CoA; Water; alpha-Linolenoyl-CoA

Summary:
A triglyceride (TG, triacylglycerol, TAG, or triacylglyceride) is an ester derived from glycerol and three fatty acids. Triglycerides are the main constituents of body fat in humans and other animals, as well as vegetable fat. They are also present in the blood to enable the bidirectional transference of adipose fat and blood glucose from the liver, and are a major component of human skin oils. (Wikipedia) De novo biosynthesis of triglycerides is also known as the phosphatidic acid pathway, and it is mainly associated with the liver and adipose tissue. All membrane-localized enzymes are coloured dark green in the image. First, dihydroxyacetone phosphate (or glycerone phosphate) from glycolysis is used by the cytosolic enzyme glycerol-3-phosphate dehydrogenase [NAD(+)] to synthesize sn-glycerol 3-phosphate. Second, the mitochondrial outer membrane enzyme glycerol-3-phosphate acyltransferase esterifies an acyl-group to the sn-1 position of sn-glycerol 3-phosphate to form 1-acyl-sn-glycerol 3-phosphate (lysophosphatidic acid or LPA). The next three steps are localized to the endoplasmic reticulum membrane. The enzyme 1-acyl-sn-glycerol-3-phosphate acyltransferase converts LPA into phosphatidic acid (1,2-diacyl-sn-glycerol 3-phosphate) by esterifying an acyl-group to the sn-2 position of the glycerol backbone. Next, magnesium-dependent phosphatidate phosphatase catalyzes the conversion of phosphatidic acid into diacylglycerol. Last, the enzyme diacylglycerol O-acyltransferase synthesizes triacylglycerol from diacylglycerol and a fatty acyl-CoA.

References:
PMID 18238778, PMID 21873652, PMID 16214399, PMID 8944226, PMID 24549054, PMID 7772607, PMID 14702039, PMID 17974005